Sulfur metabolism in Escherichia coli SE15
Subsystem of AGORA2 Escherichia coli SE15, a genome-scale metabolic model of Escherichia coli SE15, version 2.01. It holds 8 reactions and 10 genes.

1. Adenosine phosphosulfate reductase (Menaquinol), EC 1.8.4.8
   Menaquinol 8 + Phosphoadenosine phosphosulfate -> 2 H+ + Menaquinone 8 + adenosine 3,5-bismonophosphate(4-) + Sulfite  (cytosol)
   Genes: 431946.3.2671_12.peg

2. sulfite reductase (NADPH2), EC 1.8.1.2
   5 H+ + 3 NADPH + Sulfite -> 3 H2O + Hydrogen sulfide + 3 NADP+  (cytosol)
   Genes: 431946.3.2672_14.peg or 431946.3.2673_15.peg

3. Thiosulfate Sulfurtransferase, EC 2.8.1.1
   hydrogen cyanide + thiosulfate(2-) <-> H+ + Sulfite + thiocyanate  (cytosol)
   Genes: ECSF_RS17290

4. Sulfate adenyltransferase, EC 2.7.7.4
   ATP + GTP + H2O + sulfate -> 5-adenylyl sulfate(2-) + GDP + phosphate + Diphosphate  (cytosol)
   Genes: ECSF_RS13625 and ECSF_RS13630

5. Taurine dioxygenase, EC 1.14.11.17
   2-Oxoglutarate + O2 + Taurine -> Aminoacetaldehyde + CO2 + H+ + Sulfite + Succinate  (cytosol)
   Genes: ECSF_RS01735

6. FMN-dependent monooxygenase taurine
   Reduced FMN + O2 + Taurine -> Aminoacetaldehyde + FMN + H2O + H+ + Sulfite  (cytosol)
   Genes: ECSF_RS04550

7. AMP,sulfite:thioredoxin-disulfide oxidoreductase(adenosine-5-phosphosulfate-forming), EC 1.8.4.10
   H2O + Phosphoadenosine phosphosulfate + Reduced thioredoxin -> AMP + 2 H+ + phosphate + Sulfite + Oxidized thioredoxin  (cytosol)
   Genes: ECSF_RS13645 and unknown gene

8. Thioredoxin reductase (EC 1.8.1.9)
   H+ + NADPH + Oxidized thioredoxin <-> NADP+ + Reduced thioredoxin  (cytosol)
   Genes: ECSF_RS04325